Pathway: Nucleotide metabolism - Pantoea eucrina
KEGG pathway per01232
Organism: Pantoea eucrina (Prokaryotes > Bacteria > Enterobacteria > Pantoea)
Derived from the reference map by orthology, which does not show that the pathway is active here.
Class: Pathway map

[Deoxyribonucleotide biosynthesis, ADP/GDP/CDP/UDP => dATP/dGTP/dCTP/dUTP (module M00053, complete in this genome)]
1. ADP => dADP. dADP + Thioredoxin disulfide + H2O <=> Thioredoxin + ADP (R02017, EC 1.17.4.1). Catalysed by ribonucleoside-diphosphate reductase alpha chain: nrdA (LAC65_10445), nrdE (LAC65_12235); ribonucleoside-diphosphate reductase beta chain: nrdB (LAC65_10450), nrdF (LAC65_12240).
2. dADP <=> dATP. ATP + dADP <=> ADP + dATP (R01137, EC 2.7.4.6). Catalysed by nucleoside-diphosphate kinase: ndk (LAC65_11900).
3. New starting compound: GDP => dGDP. dGDP + Thioredoxin disulfide + H2O <=> GDP + Thioredoxin (R02019, EC 1.17.4.1). Catalysed by ribonucleoside-diphosphate reductase alpha chain: nrdA, nrdE; ribonucleoside-diphosphate reductase beta chain: nrdB, nrdF.
4. dGDP <=> dGTP. ATP + dGDP <=> ADP + dGTP (R01857, EC 2.7.4.6). Catalysed by nucleoside-diphosphate kinase: ndk.
5. New starting compound: CDP => dCDP. dCDP + Thioredoxin disulfide + H2O <=> Thioredoxin + CDP (R02024, EC 1.17.4.1). Catalysed by ribonucleoside-diphosphate reductase alpha chain: nrdA, nrdE; ribonucleoside-diphosphate reductase beta chain: nrdB, nrdF.
6. dCDP <=> dCTP. ATP + dCDP <=> ADP + dCTP (R02326, EC 2.7.4.6). Catalysed by nucleoside-diphosphate kinase: ndk.
7. New starting compound: UDP <=> dUDP. dUDP + Thioredoxin disulfide + H2O <=> Thioredoxin + UDP (R02018, EC 1.17.4.1). Catalysed by ribonucleoside-diphosphate reductase alpha chain: nrdA, nrdE; ribonucleoside-diphosphate reductase beta chain: nrdB, nrdF.
8. dUDP <=> dUTP. ATP + dUDP <=> ADP + dUTP (R02331, EC 2.7.4.6). Catalysed by nucleoside-diphosphate kinase: ndk.

[Pyrimidine deoxyribonucleotide biosynthesis, UDP => dTTP (module M00938, complete in this genome)]
1. UDP <=> dUDP. Reaction R02018 (nrdA, nrdE, nrdB, nrdF), as in step 7 of module M00053.
2. dUDP <=> dUTP. Reaction R02331 (ndk), as in step 8 of module M00053.
3. dUTP => dUMP. dUTP + H2O <=> dUMP + Diphosphate (R02100, EC 3.6.1.23). Catalysed by dUTP diphosphatase: dut (LAC65_15685).
4. dUMP => dTMP. dUMP + 5,10-Methylenetetrahydrofolate <=> Dihydrofolate + dTMP (R02101, EC 2.1.1.45). Catalysed by thymidylate synthase: thyA (LAC65_12810).
5. dTMP => dTDP. ATP + dTMP <=> ADP + dTDP (R02094, EC 2.7.4.9). Catalysed by dTMP kinase: tmk (LAC65_06160).
6. dTDP <=> dTTP. ATP + dTDP <=> ADP + dTTP (R02093, EC 2.7.4.6). Catalysed by nucleoside-diphosphate kinase: ndk.

[Guanine ribonucleotide biosynthesis, IMP => GDP,GTP (module M00050, complete in this genome)]
1. IMP => Xanthosine 5'-phosphate. IMP + NAD+ + H2O <=> Xanthosine 5'-phosphate + NADH + H+ (R01130, EC 1.1.1.205). Catalysed by IMP dehydrogenase: guaB (LAC65_11835).
2. Xanthosine 5'-phosphate => GMP. ATP + Xanthosine 5'-phosphate + Ammonia <=> AMP + Diphosphate + GMP (R01230, EC 6.3.5.2). Catalysed by GMP synthase (glutamine-hydrolysing): LAC65_06405, guaA (LAC65_11830). Alternatively: ATP + Xanthosine 5'-phosphate + L-Glutamine + H2O <=> AMP + Diphosphate + GMP + L-Glutamate (R01231, EC 6.3.5.2). Catalysed by GMP synthase (glutamine-hydrolysing): LAC65_06405, guaA.
3. GMP <=> GDP. ATP + GMP <=> ADP + GDP (R00332, EC 2.7.4.8). Catalysed by guanylate kinase: gmk (LAC65_15745).
4. GDP <=> GTP. ATP + GDP <=> ADP + GTP (R00330, EC 2.7.4.6). Catalysed by nucleoside-diphosphate kinase: ndk.

[Pyrimidine ribonucleotide biosynthesis, UMP => UDP/UTP,CDP/CTP (module M00052, complete in this genome)]
1. UMP <=> UDP. ATP + UMP <=> ADP + UDP (R00158, EC 2.7.4.22). Catalysed by uridylate kinase: pyrH (LAC65_02900).
2. UDP <=> UTP. ATP + UDP <=> ADP + UTP (R00156, EC 2.7.4.6). Catalysed by nucleoside-diphosphate kinase: ndk.
3. UTP => CTP. ATP + UTP + Ammonia <=> ADP + Orthophosphate + CTP (R00571, EC 6.3.4.2). Catalysed by CTP synthase: pyrG (LAC65_12610). Alternatively: ATP + UTP + L-Glutamine + H2O <=> ADP + Orthophosphate + CTP + L-Glutamate (R00573, EC 6.3.4.2). Catalysed by CTP synthase: pyrG.
4. CTP <=> CDP. ATP + CDP <=> ADP + CTP (R00570, EC 2.7.4.6). Catalysed by nucleoside-diphosphate kinase: ndk.

[Adenine ribonucleotide degradation, AMP => Urate (module M00958, complete in this genome)]
1. AMP => IMP. Reaction R00181. No gene is listed for this step.
2. IMP => Inosine. IMP + H2O <=> Inosine + Orthophosphate (R01126, EC 3.1.3.5). Catalysed by 5'-nucleotidase: LAC65_04465; 5'/3'-nucleotidase: surE (LAC65_12525); 5'-nucleotidase / UDP-sugar diphosphatase: ushA (LAC65_04050).
3. From the substrate of step 1: AMP => Adenosine. AMP + H2O <=> Adenosine + Orthophosphate (R00183, EC 3.1.3.5). Catalysed by 5'-nucleotidase: LAC65_04465; 5'/3'-nucleotidase: surE; 5'-nucleotidase / UDP-sugar diphosphatase: ushA.
4. Adenosine => Inosine. Adenosine + H2O <=> Inosine + Ammonia (R01560, EC 3.5.4.4). Catalysed by adenosine deaminase: add (LAC65_07135); purine-nucleoside/S-methyl-5'-thioadenosine phosphorylase / adenosine deaminase: pgeF (LAC65_12330), LAC65_13790.
5. Inosine <=> Hypoxanthine. Inosine + Orthophosphate <=> Hypoxanthine + alpha-D-Ribose 1-phosphate (R01863, EC 2.4.2.1). Catalysed by purine-nucleoside phosphorylase: deoD (LAC65_13355); purine-nucleoside/S-methyl-5'-thioadenosine phosphorylase / adenosine deaminase: pgeF, LAC65_13790; purine/pyrimidine-nucleoside phosphorylase: ppnP (LAC65_03590).
6. Hypoxanthine => Xanthine. Hypoxanthine + NAD+ + H2O <=> Xanthine + NADH + H+ (R01768, EC 1.17.1.4). Catalysed by xanthine dehydrogenase YagR molybdenum-binding subunit: LAC65_17130; xanthine dehydrogenase YagS FAD-binding subunit: LAC65_17135; xanthine dehydrogenase YagT iron-sulfur-binding subunit: LAC65_17140.
7. Xanthine => Urate. Xanthine + NAD+ + H2O <=> Urate + NADH + H+ (R02103, EC 1.17.1.4). Catalysed by xanthine dehydrogenase YagR molybdenum-binding subunit: LAC65_17130; xanthine dehydrogenase YagS FAD-binding subunit: LAC65_17135; xanthine dehydrogenase YagT iron-sulfur-binding subunit: LAC65_17140.

[Adenine ribonucleotide biosynthesis, IMP => ADP,ATP (module M00049, complete in this genome)]
1. IMP => N6-(1,2-Dicarboxyethyl)-AMP. GTP + IMP + L-Aspartate <=> GDP + Orthophosphate + N6-(1,2-Dicarboxyethyl)-AMP (R01135, EC 6.3.4.4). Catalysed by adenylosuccinate synthase: LAC65_14120.
2. N6-(1,2-Dicarboxyethyl)-AMP => AMP. N6-(1,2-Dicarboxyethyl)-AMP <=> Fumarate + AMP (R01083, EC 4.3.2.2). Catalysed by adenylosuccinate lyase: purB (LAC65_06280).
3. AMP <=> ADP. ATP + AMP <=> 2 ADP (R00127, EC 2.7.4.3). Catalysed by adenylate kinase: adk (LAC65_04030).
4. ADP <=> ATP. ATP + NDP <=> ADP + Nucleoside triphosphate (R00331, EC 2.7.4.6). Catalysed by nucleoside-diphosphate kinase: ndk.

[Guanine ribonucleotide degradation, GMP => Urate (module M00959, complete in this genome)]
1. GMP => Guanosine. GMP + H2O <=> Guanosine + Orthophosphate (R01227, EC 3.1.3.5). Catalysed by 5'-nucleotidase: LAC65_04465; 5'/3'-nucleotidase: surE; 5'-nucleotidase / UDP-sugar diphosphatase: ushA.
2. Guanosine <=> Guanine. Guanosine + Orthophosphate <=> Guanine + alpha-D-Ribose 1-phosphate (R02147, EC 2.4.2.1). Catalysed by purine-nucleoside phosphorylase: deoD; purine-nucleoside/S-methyl-5'-thioadenosine phosphorylase / adenosine deaminase: pgeF, LAC65_13790; purine/pyrimidine-nucleoside phosphorylase: ppnP.
3. Guanine => Xanthine. Guanine + H2O <=> Xanthine + Ammonia (R01676, EC 3.5.4.3). Catalysed by guanine deaminase: guaD (LAC65_07560).
4. Xanthine => Urate. Reaction R02103 (LAC65_17130, LAC65_17135, LAC65_17140), as in step 7 of module M00958.

[Further reactions]
AMP => Adenine. AMP + H2O <=> Adenine + D-Ribose 5-phosphate (R00182, EC 3.2.2.4). Catalysed by AMP nucleosidase: LAC65_09615; pyrimidine/purine-5'-nucleotide nucleosidase: ppnN (LAC65_12695).
Adenine <=> AMP. AMP + Diphosphate <=> Adenine + 5-Phospho-alpha-D-ribose 1-diphosphate (R00190, EC 2.4.2.7). Catalysed by adenine phosphoribosyltransferase: apt (LAC65_03995).
Hypoxanthine => IMP. IMP + Diphosphate <=> Hypoxanthine + 5-Phospho-alpha-D-ribose 1-diphosphate (R01132, EC 2.4.2.8). Catalysed by hypoxanthine phosphoribosyltransferase: hpt (LAC65_02740).
GMP => IMP. IMP + Ammonia + NADP+ <=> GMP + NADPH + H+ (R01134, EC 1.7.1.7). Catalysed by GMP reductase: LAC65_02650.
dGTP => Deoxyguanosine. dGTP + H2O <=> Deoxyguanosine + Triphosphate (R01856, EC 3.1.5.1). Catalysed by dGTPase: dgt (LAC65_02855).
dGMP => Deoxyguanosine. dGMP + H2O <=> Deoxyguanosine + Orthophosphate (R01968, EC 3.1.3.5, 3.1.3.89). Catalysed by 5'-nucleotidase: LAC65_04465; 5'/3'-nucleotidase: surE; 5'-deoxynucleotidase: yfbR (LAC65_10555); 5'-nucleotidase / UDP-sugar diphosphatase: ushA.
Deoxyguanosine <=> Guanine. Deoxyguanosine + Orthophosphate <=> Guanine + 2-Deoxy-D-ribose 1-phosphate (R01969, EC 2.4.2.1). Catalysed by purine-nucleoside phosphorylase: deoD.
Guanine => GMP. GMP + Diphosphate <=> Guanine + 5-Phospho-alpha-D-ribose 1-diphosphate (R01229, EC 2.4.2.22, 2.4.2.8). Catalysed by hypoxanthine phosphoribosyltransferase: hpt; xanthine phosphoribosyltransferase: gpt (LAC65_03280).
dGMP <=> dGDP. ATP + dGMP <=> ADP + dGDP (R02090, EC 2.7.4.8). Catalysed by guanylate kinase: gmk.
CMP => Cytosine. CMP + H2O <=> Cytosine + D-Ribose 5-phosphate (R00510, EC 3.2.2.10). Catalysed by pyrimidine/purine-5'-nucleotide nucleosidase: ppnN.
Uracil => UMP. UMP + Diphosphate <=> Uracil + 5-Phospho-alpha-D-ribose 1-diphosphate (R00966, EC 2.4.2.9). Catalysed by uracil phosphoribosyltransferase: upp (LAC65_11760).
UMP => Uridine. UMP + H2O <=> Uridine + Orthophosphate (R00963, EC 3.1.3.5, 3.1.3.-). Catalysed by 5'-nucleotidase: LAC65_04465; 5'/3'-nucleotidase: surE; pyrimidine 5'-nucleotidase: yjjG (LAC65_02230); 5'-nucleotidase / UDP-sugar diphosphatase: ushA.
Uridine => UMP. ATP + Uridine <=> ADP + UMP (R00964, EC 2.7.1.48). Catalysed by uridine kinase: udk (LAC65_10010).
UMP => Uracil. UMP + H2O <=> Uracil + D-Ribose 5-phosphate (R12955, EC 3.2.2.10). Catalysed by pyrimidine/purine-5'-nucleotide nucleosidase: ppnN.
Uridine => UMP. GTP + Uridine <=> GDP + UMP (R00968, EC 2.7.1.48). Catalysed by uridine kinase: udk.
Uridine <=> Uracil. Uridine + Orthophosphate <=> Uracil + alpha-D-Ribose 1-phosphate (R01876, EC 2.4.2.2, 2.4.2.3). Catalysed by uridine phosphorylase: udp (LAC65_00585); purine/pyrimidine-nucleoside phosphorylase: ppnP.
CMP => Cytidine. CMP + H2O <=> Cytidine + Orthophosphate (R00511, EC 3.1.3.5, 3.1.3.-). Catalysed by 5'-nucleotidase: LAC65_04465; 5'/3'-nucleotidase: surE; pyrimidine 5'-nucleotidase: yjjG; 5'-nucleotidase / UDP-sugar diphosphatase: ushA.
Cytidine => CMP. ATP + Cytidine <=> ADP + CMP (R00513, EC 2.7.1.48). Catalysed by uridine kinase: udk.
CMP <=> CDP. ATP + CMP <=> ADP + CDP (R00512, EC 2.7.4.25). Catalysed by CMP/dCMP kinase: cmk (LAC65_05460).
Cytidine => CMP. GTP + Cytidine <=> GDP + CMP (R00517, EC 2.7.1.48). Catalysed by uridine kinase: udk.
Cytidine => Uridine. Cytidine + H2O <=> Uridine + Ammonia (R01878, EC 3.5.4.5). Catalysed by cytidine deaminase: cdd (LAC65_10135).
Cytidine <=> Cytosine. Cytidine + Orthophosphate <=> Cytosine + alpha-D-Ribose 1-phosphate (R02296, EC 2.4.2.2). Catalysed by purine/pyrimidine-nucleoside phosphorylase: ppnP.
dUMP => dUDP. ATP + dUMP <=> ADP + dUDP (R02098, EC 2.7.4.9). Catalysed by dTMP kinase: tmk.
dUMP => Deoxyuridine. dUMP + H2O <=> Deoxyuridine + Orthophosphate (R02102, EC 3.1.3.5, 3.1.3.89, 3.1.3.-). Catalysed by 5'-nucleotidase: LAC65_04465; 5'/3'-nucleotidase: surE; 5'-deoxynucleotidase: yfbR; pyrimidine 5'-nucleotidase: yjjG; 5'-nucleotidase / UDP-sugar diphosphatase: ushA.
Deoxyuridine => dUMP. ATP + Deoxyuridine <=> ADP + dUMP (R02099, EC 2.7.1.21). Catalysed by thymidine kinase: tdk (LAC65_08255).
dCMP => Deoxycytidine. dCMP + H2O <=> Deoxycytidine + Orthophosphate (R01664, EC 3.1.3.5, 3.1.3.89, 3.1.3.-). Catalysed by 5'-nucleotidase: LAC65_04465; 5'/3'-nucleotidase: surE; 5'-deoxynucleotidase: yfbR; pyrimidine 5'-nucleotidase: yjjG; 5'-nucleotidase / UDP-sugar diphosphatase: ushA.
dCMP <=> dCDP. ATP + dCMP <=> ADP + dCDP (R01665, EC 2.7.4.25). Catalysed by CMP/dCMP kinase: cmk.
Deoxycytidine => Deoxyuridine. Deoxycytidine + H2O <=> Deoxyuridine + Ammonia (R02485, EC 3.5.4.5). Catalysed by cytidine deaminase: cdd.
dCTP => dUTP. dCTP + H2O <=> dUTP + Ammonia (R02325, EC 3.5.4.13). Catalysed by dCTP deaminase: dcd (LAC65_10005).
dTMP => Thymidine. dTMP + H2O <=> Thymidine + Orthophosphate (R01569, EC 3.1.3.5, 3.1.3.89, 3.1.3.-). Catalysed by 5'-nucleotidase: LAC65_04465; 5'/3'-nucleotidase: surE; 5'-deoxynucleotidase: yfbR; pyrimidine 5'-nucleotidase: yjjG; 5'-nucleotidase / UDP-sugar diphosphatase: ushA.
Thymidine => dTMP. ATP + Thymidine <=> ADP + dTMP (R01567, EC 2.7.1.21). Catalysed by thymidine kinase: tdk.
dTMP => Thymine. dTMP + H2O <=> Thymine + 2-Deoxy-D-ribose 1-phosphate (R12956, EC 3.2.2.10). Catalysed by pyrimidine/purine-5'-nucleotide nucleosidase: ppnN.
Thymidine <=> Thymine. Thymidine + Orthophosphate <=> Thymine + 2-Deoxy-D-ribose 1-phosphate (R01570, EC 2.4.2.2, 2.4.2.4). Catalysed by thymidine phosphorylase: deoA (LAC65_13365); purine/pyrimidine-nucleoside phosphorylase: ppnP.
dTTP => dTMP. dTTP + H2O <=> dTMP + Diphosphate (R11323, EC 3.6.1.9, 3.6.1.-). Catalysed by nucleoside triphosphate diphosphatase: mazG (LAC65_12615); nucleoside triphosphate pyrophosphatase: LAC65_14275.
Inosine <=> IMP. ATP + Inosine <=> ADP + IMP (R01131, EC 2.7.1.73). Catalysed by inosine kinase: LAC65_04040.
Adenosine <=> Adenine. Adenosine + Orthophosphate <=> Adenine + alpha-D-Ribose 1-phosphate (R01561, EC 2.4.2.1). Catalysed by purine-nucleoside phosphorylase: deoD; purine-nucleoside/S-methyl-5'-thioadenosine phosphorylase / adenosine deaminase: pgeF, LAC65_13790; purine/pyrimidine-nucleoside phosphorylase: ppnP.
Xanthine => Xanthosine 5'-phosphate. Xanthosine 5'-phosphate + Diphosphate <=> Xanthine + 5-Phospho-alpha-D-ribose 1-diphosphate (R02142, EC 2.4.2.22, 2.4.2.8). Catalysed by hypoxanthine phosphoribosyltransferase: hpt; xanthine phosphoribosyltransferase: gpt.
Xanthosine 5'-phosphate => Xanthosine. Xanthosine 5'-phosphate + H2O <=> Xanthosine + Orthophosphate (R02719, EC 3.1.3.5). Catalysed by 5'-nucleotidase: LAC65_04465; 5'/3'-nucleotidase: surE; 5'-nucleotidase / UDP-sugar diphosphatase: ushA.
Xanthosine <=> Xanthine. Xanthosine + Orthophosphate <=> Xanthine + alpha-D-Ribose 1-phosphate (R02297, EC 2.4.2.1). Catalysed by purine-nucleoside phosphorylase: deoD; purine/pyrimidine-nucleoside phosphorylase: ppnP.
ATP => AMP. ATP + H2O <=> AMP + Diphosphate (R00087, EC 3.6.1.9). Catalysed by nucleoside triphosphate diphosphatase: mazG.
ATP => dATP. ATP + Formate <=> dATP + CO2 + H2O (R11634, EC 1.1.98.6). Catalysed by ribonucleoside-triphosphate reductase (formate): nrdD (LAC65_01825).
GTP => GMP. GTP + H2O <=> GMP + Diphosphate (R00426, EC 3.6.1.9). Catalysed by nucleoside triphosphate diphosphatase: mazG.
GTP => dGTP. GTP + Formate <=> dGTP + CO2 + H2O (R11633, EC 1.1.98.6). Catalysed by ribonucleoside-triphosphate reductase (formate): nrdD.
UTP => UMP. UTP + H2O <=> UMP + Diphosphate (R00662, EC 3.6.1.9, 3.6.1.-). Catalysed by nucleoside triphosphate diphosphatase: mazG; nucleoside triphosphate pyrophosphatase: LAC65_14275; UTP pyrophosphatase: LAC65_13820.
UTP => dUTP. UTP + Formate <=> dUTP + CO2 + H2O (R11635, EC 1.1.98.6). Catalysed by ribonucleoside-triphosphate reductase (formate): nrdD.
CTP => CMP. CTP + H2O <=> CMP + Diphosphate (R00515, EC 3.6.1.9, 3.6.1.-). Catalysed by nucleoside triphosphate diphosphatase: mazG; nucleoside triphosphate pyrophosphatase: LAC65_14275.
CTP => dCTP. CTP + Formate <=> dCTP + CO2 + H2O (R11636, EC 1.1.98.6). Catalysed by ribonucleoside-triphosphate reductase (formate): nrdD.
Guanosine <=> GMP. ATP + Guanosine <=> ADP + GMP (R01228, EC 2.7.1.73). Catalysed by inosine kinase: LAC65_04040.
XTP => Xanthosine 5'-phosphate. XTP + H2O <=> Xanthosine 5'-phosphate + Diphosphate (R02720, EC 3.6.1.66). Catalysed by XTP/dITP diphosphohydrolase: rdgB (LAC65_13175), LAC65_16885.
dIDP <=> dITP. ATP + dIDP <=> ADP + dITP (R03530, EC 2.7.4.6). Catalysed by nucleoside-diphosphate kinase: ndk.
dITP => 2'-Deoxyinosine 5'-phosphate. dITP + H2O <=> 2'-Deoxyinosine 5'-phosphate + Diphosphate (R03531, EC 3.6.1.66). Catalysed by XTP/dITP diphosphohydrolase: rdgB, LAC65_16885.
2'-Deoxyinosine 5'-phosphate => Deoxyinosine. 2'-Deoxyinosine 5'-phosphate + H2O <=> Deoxyinosine + Orthophosphate (R12958, EC 3.1.3.5, 3.1.3.89). Catalysed by 5'-nucleotidase: LAC65_04465; 5'/3'-nucleotidase: surE; 5'-deoxynucleotidase: yfbR; 5'-nucleotidase / UDP-sugar diphosphatase: ushA.
Deoxyinosine <=> Hypoxanthine. Deoxyinosine + Orthophosphate <=> Hypoxanthine + 2-Deoxy-D-ribose 1-phosphate (R02748, EC 2.4.2.1). Catalysed by purine-nucleoside phosphorylase: deoD.
XTP => XDP. XTP + H2O <=> XDP + Orthophosphate (R12589, EC 3.6.1.73). Catalysed by inosine/xanthosine triphosphatase: yjjX (LAC65_02275).
ITP => IDP. ITP + H2O <=> IDP + Orthophosphate (R00719, EC 3.6.1.73). Catalysed by inosine/xanthosine triphosphatase: yjjX.
IDP <=> ITP. ATP + IDP <=> ADP + ITP (R00722, EC 2.7.4.6). Catalysed by nucleoside-diphosphate kinase: ndk.
dAMP <=> dADP. ATP + dAMP <=> ADP + dADP (R01547, EC 2.7.4.3). Catalysed by adenylate kinase: adk.
dAMP => Deoxyadenosine. dAMP + H2O <=> Deoxyadenosine + Orthophosphate (R02088, EC 3.1.3.5, 3.1.3.89). Catalysed by 5'-nucleotidase: LAC65_04465; 5'/3'-nucleotidase: surE; 5'-deoxynucleotidase: yfbR; 5'-nucleotidase / UDP-sugar diphosphatase: ushA.
Deoxyadenosine => Deoxyinosine. Deoxyadenosine + H2O <=> Deoxyinosine + Ammonia (R02556, EC 3.5.4.4). Catalysed by adenosine deaminase: add.
Deoxyadenosine <=> Adenine. Deoxyadenosine + Orthophosphate <=> Adenine + 2-Deoxy-D-ribose 1-phosphate (R02557, EC 2.4.2.1). Catalysed by purine-nucleoside phosphorylase: deoD.

[Modules complete in this genome]
Adenine ribonucleotide biosynthesis, IMP => ADP,ATP (M00049)
Guanine ribonucleotide biosynthesis, IMP => GDP,GTP (M00050)
Pyrimidine ribonucleotide biosynthesis, UMP => UDP/UTP,CDP/CTP (M00052)
Deoxyribonucleotide biosynthesis, ADP/GDP/CDP/UDP => dATP/dGTP/dCTP/dUTP (M00053)
Pyrimidine deoxyribonucleotide biosynthesis, UDP => dTTP (M00938)
Guanine ribonucleotide degradation, GMP => Urate (M00959)
Adenine ribonucleotide degradation, AMP => Urate (M00958)
